AGORA2 Myroides odoratimimus CCUG 12901, a genome-scale metabolic model of Myroides odoratimimus CCUG 12901: subsystems with one or two reactions
Reactions are grouped by the subsystem they have in other AGORA2 strains.

Polycyclic aromatic hydrocarbon degradation
- 1-Hydroxy-2-naphthoate + 2 H+ + NADH + O2 -> 1,2-Naphthalenediol + CO2 + H2O + NAD+ in the cytoplasm. Salicylate hydroxylase (EC 1.14.13.1), encoded by HMPREF9714_RS07095.
- H+ + NADH + O2 + Salicylic acid, o-Hydroxybenzoic acid -> Catechol + CO2 + H2O + NAD+ in the cytoplasm. salicylate,NADH:oxygen oxidoreductase (1-hydroxylating, decarboxylating) (EC 1.14.13.1), encoded by HMPREF9714_RS07095.

Carbon fixation pathways in prokaryotes
- 3-hydroxypropanoyl-CoA(4-) <-> H2O + acryloyl-CoA(4-) in the cytoplasm. 3-Hydroxypropionyl-CoA hydro-lyase, encoded by HMPREF9714_RS17600.

Aminobenzoate degradation
- 4-nitrophenyl phosphate(2-) + H2O -> H+ + phosphate + 4-Hydroxynitrobenzene, p-Nitrophenol in the cytoplasm. 4-Nitrophenyl phosphate phosphohydrolase (EC 3.1.3.1, 3.1.3.2, 3.1.3.41), encoded by HMPREF9714_RS01195 or HMPREF9714_RS08670.
- Benzamide + H2O -> benzoate + Ammonium in the cytoplasm. Acylamide aminohydrolase (EC 3.5.1.4), encoded by HMPREF9714_RS17740.

Pentose and glucuronate interconversions
- D-ribulose 5-phosphate(2-) <-> D-Arabinose 5-phosphate in the cytoplasm. arabinose-5-phosphate isomerase (EC 5.3.1.13), encoded by HMPREF9714_RS14625.
- L-arabinitol + NADP+ <-> L-arabinose + H+ + NADPH in the cytoplasm. L-arabinitol:NADP oxidoreductase (EC 1.1.1.21), encoded by HMPREF9714_RS09600.

Transport, extracellular
- Benzamide [extracellular] <-> Benzamide [periplasm]. Benzamide diffusion extracellular to periplasm, no gene assigned.

Nucleotide sugar metabolism
- dTTP + D-Glucose 1-phosphate + H+ -> dTDP-glucose(2-) + Diphosphate in the cytoplasm. Glucose-1-Phosphate Thymidylyltransferase (EC 2.7.7.24), encoded by HMPREF9714_RS10745 or HMPREF9714_RS11125 or HMPREF9714_RS13745 or HMPREF9714_RS00095.
- dTDP-glucose(2-) -> dTDP-4-dehydro-6-deoxy-alpha-D-glucose(2-) + H2O in the cytoplasm. DTDPglucose 4, 6-Dehydratase (EC 4.2.1.46), encoded by HMPREF9714_RS11130 or HMPREF9714_RS10750.

Galactose metabolism
- D-Glucose 1-phosphate + H+ + UTP <-> Diphosphate + UDPglucose in the cytoplasm. UTP-Glucose-1-Phosphate Uridylyltransferase (EC 2.7.7.9), no gene assigned.
- UDPglucose <-> UDP-D-galactose(2-) in the cytoplasm. UDPglucose 4-Epimerase (EC 5.1.3.2), encoded by HMPREF9714_RS10675 or HMPREF9714_RS07350.

tRNA Charging
- L-Glutamyl-tRNA(Glu) + H+ + NADPH -> L-Glutamate 1-semialdehyde + NADP+ + tRNA (Glu) in the cytoplasm. glutamyl-tRNA reductase (EC 1.2.1.70), encoded by HMPREF9714_RS17575.
- ATP + L-glutamate + tRNA (Glu) -> AMP + L-Glutamyl-tRNA(Glu) + Diphosphate in the cytoplasm. Glutamyl-tRNA synthetase (EC 6.1.1.17), encoded by HMPREF9714_RS00490.

Miscellaneous
- CO2 + H2O <-> H+ + Bicarbonate in the cytoplasm. Carboxylic Acid Dissociation (EC 4.2.1.1), encoded by HMPREF9714_RS07970 or HMPREF9714_RS07975 or HMPREF9714_RS06200 or HMPREF9714_RS06205.

Benzoate degradation
- 5-Oxo-4,5-dihydrofuran-2-acetate + H2O -> 3-Oxoadipate + H+ in the cytoplasm. 3-oxoadipate enol-lactone hydrolase (EC 3.1.1.24), encoded by HMPREF9714_RS17770.

Oxidative phosphorylation
- H2O + Diphosphate -> H+ + 2 phosphate in the cytoplasm. Inorganic Diphosphatase (EC 3.6.1.1), encoded by HMPREF9714_RS03740.